One subsystem of AGORA2 Escherichia coli DEC13B, a genome-scale metabolic model of Escherichia coli DEC13B, version 2.01: 18 reactions and 34 genes.

1. 2-Hydroxybutyrate:NAD+ Oxidoreductase, EC 1.1.1.27
   2-Hydroxybutyrate + Nicotinamide adenine dinucleotide ⇌ 2-Oxobutanoate + proton + Nicotinamide adenine dinucleotide - reduced  (cytosol)
   Genes: BE67_RS04430

2. 2-Oxobutanoate formate lyase, EC 2.3.1.54
   2-Oxobutanoate + Coenzyme A → Formate + Propanoyl-CoA  (cytosol)
   Genes: (BE67_RS24570 or BE67_RS17445 or BE67_RS06805 or BE67_RS02495 or BE67_RS17835) or BE67_RS06805

3. Acylyl-CoA reductase
   proton + Nicotinamide adenine dinucleotide phosphate - reduced + acryloyl-CoA(4-) ⇌ Nicotinamide adenine dinucleotide phosphate + Propanoyl-CoA  (cytosol)
   Genes: WP_001281380.1

4. 2-Methylcitrate Synthase, EC 2.3.3.5
   Water + Oxaloacetate + Propanoyl-CoA → 2-methylcitrate(3-) + Coenzyme A + proton  (cytosol)
   Genes: (BE67_RS20075 or WP_001285909.1) or BE67_RS02150

5. 2-methylcitrate dehydratase, EC 4.2.1.79
   2-methylcitrate(3-) → (Z)-but-2-ene-1,2,3-tricarboxylate + Water  (cytosol)
   Genes: BE67_RS20070 or WP_001275893.1

6. 2-methylisocitrate dehydratase, EC 4.2.1.99
   (Z)-but-2-ene-1,2,3-tricarboxylate + Water → (2S,3R)-3-hydroxybutane-1,2,3-tricarboxylate  (cytosol)

7. methylisocitrate lyase, EC 4.1.3.30
   (2S,3R)-3-hydroxybutane-1,2,3-tricarboxylate ⇌ Pyruvate + Succinate  (cytosol)
   Genes: BE67_RS20080 or WP_000052173.1

8. Malonyl CoA pyruvate carboxytransferase
   Malonyl-CoA + Pyruvate ⇌ Acetyl-CoA + Oxaloacetate  (cytosol)
   Genes: BE67_RS00930

9. S 2 Methyl 3 oxopropanoyl CoA pyruvate carboxyltransferase
   (S)-methylmalonyl-CoA(5-) + Pyruvate ⇌ Oxaloacetate + Propanoyl-CoA  (cytosol)
   Genes: BE67_RS00930

10. Propanoyl-CoA:acetyl-CoA C-acyltransferase
   choloyl-CoA(4-) + Propanoyl-CoA ⇌ 3alpha,7alpha,12alpha-trihydroxy-24-oxo-5beta-cholestan-26-oyl-CoA(4-) + Coenzyme A  (cytosol)
   Genes: BE67_RS20030 or WP_001361018.1

11. Phosphate acetyltransferase, EC 2.3.1.8
   hydrogenphosphate + Propanoyl-CoA → Coenzyme A + Propanoyl phosphate  (cytosol)
   Genes: BE67_RS11110 or WP_000086722.1

12. Propionate kinase, EC 2.7.2.1
   ADP + Propanoyl phosphate ⇌ ATP + Propionate  (cytosol)
   Genes: (BE67_RS11115 or WP_000095707.1 or BE67_RS06800) or (BE67_RS06800 or WP_001297162.1) or (WP_001297162.1 or BE67_RS06800)

13. Acetate Coenzyme A Ligase (ADP-Forming), EC 6.2.1.13
   ATP + Coenzyme A + Propionate → ADP + hydrogenphosphate + Propanoyl-CoA  (cytosol)
   Genes: (BE67_RS01855 or WP_000078244.1) and BE67_RS20065

14. Acetyl Coenzyme A Synthase (Propionate), EC 6.2.1.17
   ATP + Coenzyme A + Propionate → AMP + Propanoyl-CoA + Diphosphate  (cytosol)
   Genes: BE67_RS20065

15. 3-Hydroxypropionate Dehydrogenase, EC 1.1.1.59
   3-hydroxypropionate + Nicotinamide adenine dinucleotide ⇌ proton + 3-oxopropanoate + Nicotinamide adenine dinucleotide - reduced  (cytosol)
   Genes: BE67_RS14875

16. 3-Oxopropanoate:NADP+ oxidoreductase (decarboxylating, CoA-acetylating)
   Coenzyme A + 3-oxopropanoate + Nicotinamide adenine dinucleotide phosphate ⇌ proton + Malonyl-CoA + Nicotinamide adenine dinucleotide phosphate - reduced  (cytosol)
   Genes: WP_001289162.1 or WP_000799956.1 or BE67_RS05345

17. Acetoacetyl Coenzyme A:Acetate Coa-Transferase, EC 6.2.1.16
   Acetoacetate + ATP + Coenzyme A → Acetoacetyl-CoA + AMP + Diphosphate  (cytosol)
   Genes: unknown gene and (WP_032163360.1 or BE67_RS13560)

18. Methylmalonyl-CoA mutase, EC 5.4.99.2
   Succinyl-CoA ⇌ (R)-methylmalonyl-CoA(5-)  (cytosol)
   Genes: WP_000073243.1 or BE67_RS07980

Subsystem: Propanoate metabolism